One subsystem of blankName (saracardoso/Metabolic_Models), a genome-scale metabolic model of Homo sapiens: 8 reactions and 7 genes.

- 3-sulfinoalanine + AKG + H+ → 3-sulfinylpyruvic acid + glutamate in the cytosol. MAR03861 (EC 2.6.1.1), encoded by GOT1.
- 3-sulfinylpyruvic acid + H2O → H+ + pyruvate + sulfite in the cytosol. MAR03851, no gene assigned.
- 3-sulfinylpyruvic acid + H2O → H+ + pyruvate + sulfite in the mitochondria. MAR03866, no gene assigned.
- SAM + THF → 5-methyl-THF + SAH in the cytosol. MAR03915 (EC 2.1.1.8), encoded by HNMT. Closed in the default model.
- H2O + PAP → AMP + Pi in the cytosol. MAR04084 (EC 3.1.3.7), encoded by BPNT2 or BPNT1. PMID 10224133.
- H2O + PAPS → adenylyl sulfate + Pi in the cytosol. MAR04187 (EC 3.1.3.7), encoded by BPNT2 or BPNT1. PMID 10224133. Closed in the default model.
- dimethylglycine + H+ + SAH → SAM + sarcosine in the cytosol. MAR04701 (EC 1.5.8.4), encoded by SARDH or DMGDH.
- H2O + H2S2O3 → 2 H+ + H2S + sulfate in the cytosol. MAR04840 (EC 1.1.1.50), encoded by AKR1C4. Closed in the default model.

Subsystem: Sulfur metabolism